246787.511 (emmamglass/ProbioticsAndWomensHealth): Primary bile acid biosynthesis
Organism: Bacteroides cellulosilyticus
4 reactions and 1 gene.
The model file names no subsystems; reactions are grouped by the subsystem or pathway that their identifiers have in BiGG, VMH, KEGG or MetaCyc, so a group may be only a fragment of its pathway.
The model names genes by KEGG entries, such as mmed:Mame_02196. These are probably homologs, not this organism's own genes.

reaction | equation | compartment | EC | gene rule | PMID
Glycochenodeoxycholate amidohydrolase | Glycochenodeoxycholate + H2O ⇌ Chenodiol + Glycine | cytosol | 3.5.1.24 | mmed:Mame_02196 | -
Glycocholate amidohydrolase | Glycocholate + H2O ⇌ Cholate + Glycine | cytosol | 3.5.1.24 | mmed:Mame_02196 | -
Taurocholate amidohydrolase | Taurocholate + H2O ⇌ Taurine + Cholate | cytosol | 3.5.1.24 | mmed:Mame_02196 | -
chenodeoxycholoyltaurine amidohydrolase | Taurochenodeoxycholate + H2O ⇌ Taurine + Chenodiol | cytosol | 3.5.1.24, 3.5.1.74 | mmed:Mame_02196 | -